Path2Models BMID000000140488: Glycine, serine and threonine metabolism
Organism: Rickettsia typhi str. TH1527
10 reactions and 8 genes.
The model assigns no subsystems; reactions are grouped by the KEGG pathway of their KEGG reaction, so a group may be only a fragment of its pathway. Arrows are two-way because the pipeline did not curate directions.

reaction | equation | compartment | EC | gene rule | PMID
ATP:L-aspartate 4-phosphotransferase | ATP + L-aspartate(1-) <-> 4-phosphonato-L-aspartic acid(2-) + ADP | intracellular | 2.7.2.4 | RTTH1527_03550 | -
L-Aspartate-4-semialdehyde:NADP+ oxidoreductase (phosphorylating) | H(+) + 4-phosphonato-L-aspartic acid(2-) + NADPH <-> L-aspartate 4-semialdehyde + NADP(+) + phosphate | intracellular | 1.2.1.11 | RTTH1527_01490 | -
L-threonine ammonia-lyase (2-oxobutanoate-forming) | NH4(+) + 2-oxobutanoate <-> L-threonine zwitterion | intracellular | 4.3.1.19 | RTTH1527_02145 | -
dihydrolipoylprotein:NAD+ oxidoreductase | H(+) + NADH(2-) + lipoylprotein <-> dihydrolipoylprotein + NAD(+) | intracellular | 1.8.1.4 | RTTH1527_02195 or RTTH1527_03810 | -
S-aminomethyldihydrolipoylprotein:(6S)-tetrahydrofolate aminomethyltransferase (ammonia-forming) | NH4(+) + dihydrolipoylprotein + (6R)-5,10-methylenetetrahydrofolate <-> (6S)-5,6,7,8-tetrahydrofolate + S(8)-aminomethyldihydrolipoylprotein | intracellular | 2.1.2.10 | RTTH1527_03500 | -
5,10-Methylenetetrahydrofolate:glycine hydroxymethyltransferase | (6R)-5,10-methylenetetrahydrofolate + H2O + glycine <-> L-serine + (6S)-5,6,7,8-tetrahydrofolate | intracellular | 2.1.2.1 | RTTH1527_03500 | -
L-serine ammonia-lyase | NH4(+) + pyruvate <-> L-serine | intracellular | 4.2.1.13, 4.3.1.15, 4.3.1.17, 4.3.1.19 | RTTH1527_02145 | -
CDP-diacylglycerol:L-serine 3-phosphatidyltransferase | H(+) + CMP + 3-sn-phosphatidyl-L-serine <-> a CDP-diacylglycerol + L-serine | intracellular | 2.7.8.8 | RTTH1527_01135 | -
L-Serine:glyoxylate aminotransferase | L-serine + glyoxylate <-> glycine + 3-hydroxypyruvate | intracellular | 2.6.1.45 | RTTH1527_03500 | -
succinyl-CoA:glycine C-succinyltransferase (decarboxylating) | H(+) + glycine + succinyl-CoA(5-) <-> CoA + CO(2) + 5-aminolevulinate | intracellular | 2.3.1.37 | RTTH1527_03980 | -